One subsystem of AGORA2 Treponema denticola ATCC 33521, a genome-scale metabolic model of Treponema denticola ATCC 33521, version 2.01: 14 reactions and 8 genes.

1. 1-deoxy-D-xylulose 5-phosphate synthase, EC 4.1.3.37
   Glyceraldehyde 3-phosphate + proton + Pyruvate => Carbon dioxide + 1-deoxy-D-xylulose 5-phosphate  (cytosol)
   Genes: HMPREF9735_RS06120

2. 1-deoxy-D-xylulose reductoisomerase, reversible, EC 1.1.1.267
   1-deoxy-D-xylulose 5-phosphate + proton + Nicotinamide adenine dinucleotide phosphate - reduced <=> 2-C-methyl-D-erythritol 4-phosphate + Nicotinamide adenine dinucleotide phosphate  (cytosol)
   Genes: HMPREF9735_RS04090

3. 2-C-methyl-D-erythritol 4-phosphate cytidylyltransferase, EC 2.7.7.60
   2-C-methyl-D-erythritol 4-phosphate + CTP + proton => 4-(cytidine 5-diphospho)-2-C-methyl-D-erythritol + Diphosphate  (cytosol)
   Genes: HMPREF9735_RS04335

4. 4-(cytidine 5-diphospho)-2-C-methyl-D-erythritol kinase, EC 2.7.1.148
   4-(cytidine 5-diphospho)-2-C-methyl-D-erythritol + ATP => 2-phospho-4-(cytidine 5-diphospho)-2-C-methyl-D-erythritol + ADP + proton  (cytosol)
   Genes: HMPREF9735_RS08530

5. 2-C-methyl-D-erythritol 2,4-cyclodiphosphate synthase, EC 4.6.1.12
   2-phospho-4-(cytidine 5-diphospho)-2-C-methyl-D-erythritol => 2-C-methyl-D-erythritol 2,4-cyclodiphosphate + CMP  (cytosol)
   Genes: HMPREF9735_RS04330

6. 2C-methyl-D-erythritol 2,4 cyclodiphosphate dehydratase, EC 1.17.7.1
   2-C-methyl-D-erythritol 2,4-cyclodiphosphate + Nicotinamide adenine dinucleotide - reduced => 1-hydroxy-2-methyl-2-(E)-butenyl 4-diphosphate + Water + Nicotinamide adenine dinucleotide  (cytosol)
   Genes: HMPREF9735_RS08860

7. 1-hydroxy-2-methyl-2-(E)-butenyl 4-diphosphate reductase (dmpp), EC 1.17.1.2
   1-hydroxy-2-methyl-2-(E)-butenyl 4-diphosphate + proton + Nicotinamide adenine dinucleotide - reduced => Dimethylallyl diphosphate + Water + Nicotinamide adenine dinucleotide  (cytosol)
   Genes: HMPREF9735_RS09485

8. 4-hydroxy-3-methylbut-2-enyl diphosphate reductase (NADP), reversible, EC 1.17.1.2
   1-hydroxy-2-methyl-2-(E)-butenyl 4-diphosphate + proton + Nicotinamide adenine dinucleotide phosphate - reduced <=> Dimethylallyl diphosphate + Water + Nicotinamide adenine dinucleotide phosphate  (cytosol)
   Genes: HMPREF9735_RS09485

9. 1-hydroxy-2-methyl-2-(E)-butenyl 4-diphosphate reductase (ipdp), EC 1.17.1.2
   1-hydroxy-2-methyl-2-(E)-butenyl 4-diphosphate + proton + Nicotinamide adenine dinucleotide - reduced => Water + Isopentenyl diphosphate + Nicotinamide adenine dinucleotide  (cytosol)
   Genes: HMPREF9735_RS09485

10. geranylgeranyltranstransferase, EC 2.5.1.81
   2-trans,6-trans,10-trans-geranylgeranyl diphosphate(3-) + Isopentenyl diphosphate => all-trans-Pentaprenyl diphosphate + Diphosphate  (cytosol)
   Genes: HMPREF9735_RS06050

11. trans-pentaprenyltranstransferase, EC 2.5.1.90
   Isopentenyl diphosphate + all-trans-Pentaprenyl diphosphate => all-trans-Hexaprenyl diphosphate + Diphosphate  (cytosol)
   Genes: HMPREF9735_RS06050

12. trans-hexaprenyltranstransferase, EC 2.5.1.30
   all-trans-Hexaprenyl diphosphate + Isopentenyl diphosphate => all-trans-Heptaprenyl diphosphate + Diphosphate  (cytosol)
   Genes: HMPREF9735_RS06050 and unknown gene

13. all-trans-Heptaprenyltransferase, EC 2.5.1.90
   all-trans-Heptaprenyl diphosphate + Isopentenyl diphosphate => all-trans-Octaprenyl diphosphate + Diphosphate  (cytosol)

14. isopentenyl-diphosphateNAD(P)+ oxidoreductase, EC 1.17.1.2
   1-hydroxy-2-methyl-2-(E)-butenyl 4-diphosphate + proton + Nicotinamide adenine dinucleotide phosphate - reduced => Water + Isopentenyl diphosphate + Nicotinamide adenine dinucleotide phosphate  (cytosol)
   Genes: HMPREF9735_RS09485

Subsystem: Terpenoid backbone biosynthesis